Cardiolipin Biosynthesis CL(8:0/13:0/i-18:0/a-21:0) (SMP0228786)

Organism: Homo sapiens
Category: Metabolite Pathway / Metabolic

Reactions among these elements
1. Dihydroxyacetone phosphate + NADH => Glycerol 3-phosphate + NAD; catalysed by Glycerol-3-phosphate dehydrogenase [NAD(+)], cytoplasmic (GPD1)
2. Octanoyl-CoA + Glycerol 3-phosphate => Coenzyme A + LysoPA(8:0/0:0); catalysed by Glycerol-3-phosphate acyltransferase (GPAM)
3. LysoPA(8:0/0:0) + Tridecanoyl-CoA => Coenzyme A + PA(8:0/13:0); catalysed by 1-Acyl-sn-glycerol-3-phosphate acyltransferase epsilon

Proteins
Glycerol-3-phosphate dehydrogenase [NAD(+)], cytoplasmic (GPD1, P21695); 1-Acyl-sn-glycerol-3-phosphate acyltransferase epsilon (AGPAT5, Q9NUQ2); Phosphatidate cytidylyltransferase 2 (CDS2, O95674); CDP-diacylglycerol--glycerol-3-phosphate 3-phosphatidyltransferase, mitochondrial (PGS1, Q32NB8); Phosphatidylglycerophosphatase and protein-tyrosine phosphatase 1 (PTPMT1, Q8WUK0); Cardiolipin synthase (CRLS1, Q9UJA2); Glycerol-3-phosphate acyltransferase

Genes in the diagram
GPAM

Metabolites
CDP-DG(i-18:0/a-21:0); Coenzyme A; Cytidine monophosphate; Cytidine triphosphate; Dihydroxyacetone phosphate; Glycerol 3-phosphate; Hydrogen Ion; LysoPA(8:0/0:0); NAD; NADH; Octanoyl-CoA; PA(8:0/13:0); PG(16:0/16:0); Phosphate; Pyrophosphate; Tridecanoyl-CoA; Water

Summary
Cardiolipin (CL) is an important component of the inner mitochondrial membrane where it constitutes about 20% of the total lipid composition. It is essential for the optimal function of numerous enzymes that are involved in mitochondrial energy metabolism (Wikipedia). Cardiolipin biosynthesis occurs mainly in the mitochondria, but there also exists an alternative synthesis route for CDP-diacylglycerol that takes place in the endoplasmic reticulum. This second route may supplement this pathway. All membrane-localized enzymes are coloured dark green in the image. First, dihydroxyacetone phosphate (or glycerone phosphate) from glycolysis is used by the cytosolic enzyme glycerol-3-phosphate dehydrogenase [NAD(+)] to synthesize sn-glycerol 3-phosphate. Second, the mitochondrial outer membrane enzyme glycerol-3-phosphate acyltransferase esterifies an acyl-group to the sn-1 position of sn-glycerol 3-phosphate to form 1-acyl-sn-glycerol 3-phosphate (lysophosphatidic acid or LPA). Third, the enzyme 1-acyl-sn-glycerol-3-phosphate acyltransferase converts LPA into phosphatidic acid (PA or 1,2-diacyl-sn-glycerol 3-phosphate) by esterifying an acyl-group to the sn-2 position of the glycerol backbone. PA is then transferred to the inner mitochondrial membrane to continue cardiolipin synthesis. Fourth, magnesium-dependent phosphatidate cytidylyltransferase catalyzes the conversion of PA into CDP-diacylglycerol. Fifth, CDP-diacylglycerol--glycerol-3-phosphate 3-phosphatidyltransferase synthesizes phosphatidylglycerophosphate (PGP). Sixth, phosphatidylglycerophosphatase and protein-tyrosine phosphatase dephosphorylates PGP to form phosphatidylglycerol (PG). Last, cardiolipin synthase catalyzes the synthesis of cardiolipin by transferring a phosphatidyl group from a second CDP-diacylglycerol to PG. It requires a divalent metal cation cofactor.

References
PMID 16678169, PMID 21173190, PMID 22409430, PMID 18238778, PMID 16460752, PMID 24549054, PMID 7772607, PMID 14702039, PMID 17974005